One subsystem of EX_rib__D_e8.33-EX_cytd_e15.0Context_Model (extrevaro/e-merlin), a genome-scale metabolic model of Escherichia coli str. K-12 substr. MG1655: 19 reactions and 28 genes.
The model file names no subsystems; reactions are grouped by the subsystem or pathway that their identifiers have in BiGG, VMH, KEGG or MetaCyc, so a group may be only a fragment of its pathway.

1. Enolase, EC 4.2.1.11
   D-Glycerate 2-phosphate <-> H2O + Phosphoenolpyruvate  (cytosol)
   Genes: eno

2. Pyruvate kinase, EC 2.7.1.40
   ADP C10H12N5O10P2 + H+ + Phosphoenolpyruvate -> ATP C10H12N5O13P3 + Pyruvate  (cytosol)
   Genes: pykF or pykA

3. Phosphoenolpyruvate synthase, EC 2.7.9.2
   ATP C10H12N5O13P3 + H2O + Pyruvate -> AMP C10H12N5O7P + 2 H+ + Phosphoenolpyruvate + Phosphate  (cytosol)
   Genes: ppsA

4. Glucose-1-phosphatase, EC 3.1.3.10
   D-Glucose 1-phosphate + H2O -> D-Glucose + Phosphate  (periplasm)
   Genes: agp

5. Glycogen phosphorylase, EC 2.4.1.1
   Branching glycogen + Phosphate -> D-Glucose 1-phosphate  (cytosol)
   Genes: malP or glgP

6. Glucose-1-phosphate adenylyltransferase, EC 2.7.7.27
   ATP C10H12N5O13P3 + D-Glucose 1-phosphate + H+ -> ADPglucose C16H23N5O15P2 + Diphosphate  (cytosol)
   Genes: glgC

7. Glycogen synthase (ADPGlc), EC 2.4.1.21
   ADPglucose C16H23N5O15P2 -> ADP C10H12N5O10P2 + Glycogen C6H10O5 + H+  (cytosol)
   Genes: glgA

8. Glycogen phosphorylase
   Glycogen C6H10O5 + Phosphate -> D-Glucose 1-phosphate  (cytosol)
   Genes: malP or glgP

9. Glycogen debranching enzyme (bglycogen -> glycogen), EC 2.4.1.18
   Branching glycogen -> Glycogen C6H10O5  (cytosol)
   Genes: glgX

10. Hexokinase (D-glucose:ATP), EC 2.7.1.1, 2.7.1.2
   ATP C10H12N5O13P3 + D-Glucose -> ADP C10H12N5O10P2 + D-Glucose 6-phosphate + H+  (cytosol)
   Genes: glk

11. Glucose-6-phosphate isomerase, EC 5.3.1.9
   D-Glucose 6-phosphate <-> D-Fructose 6-phosphate  (cytosol)
   Genes: pgi

12. Fructose 6-phosphate aldolase, EC 4.1.2
   D-Fructose 6-phosphate <-> Dihydroxyacetone + Glyceraldehyde 3-phosphate  (cytosol)
   Genes: fsaA or fsaB

13. Fructose-bisphosphate aldolase, EC 4.1.2.13
   D-Fructose 1,6-bisphosphate <-> Dihydroxyacetone phosphate + Glyceraldehyde 3-phosphate  (cytosol)
   Genes: ydjI or fbaB or fbaA

14. Triose-phosphate isomerase, EC 5.3.1.1
   Dihydroxyacetone phosphate <-> Glyceraldehyde 3-phosphate  (cytosol)
   Genes: tpiA

15. Glyceraldehyde-3-phosphate dehydrogenase, EC 1.2.1.12, 1.2.1.59
   Glyceraldehyde 3-phosphate + Nicotinamide adenine dinucleotide + Phosphate <-> 3-Phospho-D-glyceroyl phosphate + H+ + Nicotinamide adenine dinucleotide - reduced  (cytosol)
   Genes: gapA

16. Phosphoglycerate kinase, EC 2.7.2.3
   3-Phospho-D-glycerate + ATP C10H12N5O13P3 <-> 3-Phospho-D-glyceroyl phosphate + ADP C10H12N5O10P2  (cytosol)
   Genes: pgk

17. Phosphofructokinase, EC 2.7.1.11
   ATP C10H12N5O13P3 + D-Fructose 6-phosphate -> ADP C10H12N5O10P2 + D-Fructose 1,6-bisphosphate + H+  (cytosol)
   Genes: pfkB or pfkA

18. Fructose-bisphosphatase, EC 3.1.3.11
   D-Fructose 1,6-bisphosphate + H2O -> D-Fructose 6-phosphate + Phosphate  (cytosol)
   Genes: yggF or glpX or fbp

19. Phosphoglycerate mutase, EC 5.4.2.1, 5.4.2.11, 5.4.2.12
   D-Glycerate 2-phosphate <-> 3-Phospho-D-glycerate  (cytosol)
   Genes: gpmA or gpmM or ytjC

Genes: eno, fsaA, fsaB, agp, ydjI, fbaB, fbaA, yggF, glpX, fbp, malP, glgP, glgA, glgX, glgC, gapA, glk, pgi, pgk, gpmA, gpmM, ytjC, pfkB, pfkA, ppsA, pykF, pykA, tpiA

Subsystem: Glycolysis / Gluconeogenesis